THIAMINE METABOLISM in an organism or community that the file does not name
Subsystem of iCHO2291_ec (LewisLabUCSD/iCHO3K), a genome-scale metabolic model of an organism or community that the file does not name. It holds 6 reactions and 2 genes.

1. thiamin pyrophosphatase, mitochondrial (TDPm), EC 3.6.1, 3.6.1.-, 3.6.1.15
   H2O + Thiamine diphosphate -> H+ + phosphate + thiamine(1+) monophosphate(2-)  (mitochondrion)

2. thiamin pyrophosphatase (TDP), EC 3.6.1, 3.6.1.-, 3.6.1.15
   H2O + Thiamine diphosphate -> H+ + phosphate + thiamine(1+) monophosphate(2-)  (cytoplasm)

3. thiamin phosphatase (THMP), EC 3.1.3.100
   H2O + thiamine(1+) monophosphate(2-) -> phosphate + Thiamin  (cytoplasm)

4. Thiamin pyrophosphokinase (EC 2.7.6.2) (TMDPK)
   ATP(4-) + Thiamin -> H+ + AMP(2-) + Thiamine diphosphate  (cytoplasm)
   Genes: 100768444

5. thiamine-diphosphate kinase (TMDPPK), EC 2.7.4.15
   ATP(4-) + Thiamine diphosphate -> ADP(3-) + thiamine(1+) triphosphate(4-)  (cytoplasm)

6. thiamine-triphosphatase (THMTP), EC 3.6.1.28
   H2O + thiamine(1+) triphosphate(4-) -> H+ + phosphate + Thiamine diphosphate  (cytoplasm)
   Genes: 100764351

Genes: 100764351, 100768444